# Carbon metabolism - Rhodanobacter thiooxydans
KEGG pathway rth01200
Organism: Rhodanobacter thiooxydans (Prokaryotes > Bacteria > other Gammaproteobacteria > Rhodanobacter)
The steps and any description are KEGG's general ones. This genome's genes are matched to them by orthology.
Class: Pathway map

Carbon metabolism is the most basic aspect of life. This map presents an overall view of central carbon metabolism, where the number of carbons is shown for each compound denoted by a circle, excluding a cofactor (CoA, CoM, THF, or THMPT) that is replaced by an asterisk. The map contains carbon utilization pathways of glycolysis (map00010), pentose phosphate pathway (map00030), and citrate cycle (map00020), and six known carbon fixation pathways (map00710 and map00720) as well as some pathways of methane metabolism (map00680). The six carbon fixation pathways are: (1) reductive pentose phosphate cycle (Calvin cycle) in plants and cyanobacteria that perform oxygenic photosynthesis, (2) reductive citrate cycle in photosynthetic green sulfur bacteria and some chemolithoautotrophs, (3) 3-hydroxypropionate bi-cycle in photosynthetic green nonsulfur bacteria, two variants of 4-hydroxybutyrate pathways in Crenarchaeota called (4) hydroxypropionate-hydroxybutyrate cycle and (5) dicarboxylate-hydroxybutyrate cycle, and (6) reductive acetyl-CoA pathway in methanogenic bacteria.

Pentose phosphate pathway (Pentose phosphate cycle) (module M00004, complete in this genome):
(1) beta-D-Glucose 6-phosphate => D-Glucono-1,5-lactone 6-phosphate. beta-D-Glucose 6-phosphate + NADP+ <=> D-Glucono-1,5-lactone 6-phosphate + NADPH + H+ (R02736, EC 1.1.1.363, 1.1.1.49). Catalysed by glucose-6-phosphate 1-dehydrogenase: zwf (LRK53_00675). Alternatively: beta-D-Glucose 6-phosphate + NAD+ <=> D-Glucono-1,5-lactone 6-phosphate + NADH + H+ (R10907, EC 1.1.1.363). Catalysed by glucose-6-phosphate 1-dehydrogenase: zwf.
(2) D-Glucono-1,5-lactone 6-phosphate => 6-Phospho-D-gluconate. D-Glucono-1,5-lactone 6-phosphate + H2O <=> 6-Phospho-D-gluconate (R02035, EC 3.1.1.31). Catalysed by 6-phosphogluconolactonase: pgl (LRK53_00670).
(3) 6-Phospho-D-gluconate => D-Ribulose 5-phosphate. 6-Phospho-D-gluconate + NADP+ <=> D-Ribulose 5-phosphate + CO2 + NADPH + H+ (R01528, EC 1.1.1.44). Catalysed by 6-phosphogluconate dehydrogenase: gnd (LRK53_00585). Alternatively: 6-Phospho-D-gluconate + NAD+ <=> D-Ribulose 5-phosphate + CO2 + NADH + H+ (R10221, EC 1.1.1.343). Catalysed by 6-phosphogluconate dehydrogenase: gnd.
(4) D-Ribulose 5-phosphate <=> D-Xylulose 5-phosphate (R01529, EC 5.1.3.1). Catalysed by ribulose-phosphate 3-epimerase: rpe (LRK53_17105).
(5) From the product of step 3: D-Ribulose 5-phosphate <=> D-Ribose 5-phosphate. D-Ribose 5-phosphate <=> D-Ribulose 5-phosphate (R01056, EC 5.3.1.6). Catalysed by ribose 5-phosphate isomerase A: rpiA (LRK53_16900).
(6) D-Ribose 5-phosphate + D-Xylulose 5-phosphate <=> Sedoheptulose 7-phosphate + D-Glyceraldehyde 3-phosphate. Sedoheptulose 7-phosphate + D-Glyceraldehyde 3-phosphate <=> D-Ribose 5-phosphate + D-Xylulose 5-phosphate (R01641, EC 2.2.1.1). Catalysed by transketolase: tkt (LRK53_17110), tkt (LRK53_18090).
(7) Sedoheptulose 7-phosphate + D-Glyceraldehyde 3-phosphate <=> D-Erythrose 4-phosphate + D-Fructose 6-phosphate (R08575, EC 2.2.1.2). Catalysed by transaldolase: tal (LRK53_18075).
(8) D-Erythrose 4-phosphate + D-Xylulose 5-phosphate <=> D-Fructose 6-phosphate + D-Glyceraldehyde 3-phosphate. D-Fructose 6-phosphate + D-Glyceraldehyde 3-phosphate <=> D-Erythrose 4-phosphate + D-Xylulose 5-phosphate (R01067, EC 2.2.1.1). Catalysed by transketolase: tkt.
(9) D-Fructose 6-phosphate <=> alpha-D-Glucose 6-phosphate. alpha-D-Glucose 6-phosphate <=> D-Fructose 6-phosphate (R13199, EC 5.3.1.9). Catalysed by glucose-6-phosphate isomerase: pgi (LRK53_18080).
(10) alpha-D-Glucose 6-phosphate <=> beta-D-Glucose 6-phosphate (R02739, EC 5.3.1.9). Catalysed by glucose-6-phosphate isomerase: pgi.

Glycolysis (Embden-Meyerhof pathway), glucose => pyruvate (module M00001, complete in this genome):
(1) alpha-D-Glucose => alpha-D-Glucose 6-phosphate. ATP + alpha-D-Glucose <=> ADP + alpha-D-Glucose 6-phosphate (R01786, EC 2.7.1.2). Catalysed by glucokinase: glk (LRK53_00815), glk (LRK53_03675).
(2) alpha-D-Glucose 6-phosphate <=> D-Fructose 6-phosphate. Reaction R13199 (pgi), as in step 9 of module M00004.
(3) D-Fructose 6-phosphate => D-Fructose 1,6-bisphosphate. ATP + D-Fructose 6-phosphate <=> ADP + D-Fructose 1,6-bisphosphate (R00756, EC 2.7.1.11). Catalysed by ATP-dependent phosphofructokinase / diphosphate-dependent phosphofructokinase: LRK53_01790.
(4) D-Fructose 1,6-bisphosphate <=> Glycerone phosphate + D-Glyceraldehyde 3-phosphate (R01068, EC 4.1.2.13). Catalysed by fructose-bisphosphate aldolase, class I: LRK53_17125.
(5) Glycerone phosphate <=> D-Glyceraldehyde 3-phosphate. D-Glyceraldehyde 3-phosphate <=> Glycerone phosphate (R01015, EC 5.3.1.1). Catalysed by triosephosphate isomerase (TIM): tpiA (LRK53_11495).
(6) D-Glyceraldehyde 3-phosphate <=> 3-Phospho-D-glyceroyl phosphate. D-Glyceraldehyde 3-phosphate + Orthophosphate + NAD+ <=> 3-Phospho-D-glyceroyl phosphate + NADH + H+ (R01061, EC 1.2.1.12, 1.2.1.59). Catalysed by glyceraldehyde 3-phosphate dehydrogenase (phosphorylating): gap (LRK53_17145); glyceraldehyde-3-phosphate dehydrogenase (NAD(P)+) (phosphorylating): LRK53_00195. Alternatively: D-Glyceraldehyde 3-phosphate + Orthophosphate + NADP+ <=> 3-Phospho-D-glyceroyl phosphate + NADPH + H+ (R01063, EC 1.2.1.59). Catalysed by glyceraldehyde-3-phosphate dehydrogenase (NAD(P)+) (phosphorylating): LRK53_00195.
(7) 3-Phospho-D-glyceroyl phosphate <=> 3-Phospho-D-glycerate. ATP + 3-Phospho-D-glycerate <=> ADP + 3-Phospho-D-glyceroyl phosphate (R01512, EC 2.7.2.3). Catalysed by phosphoglycerate kinase: LRK53_04285.
(8) 3-Phospho-D-glycerate <=> 2-Phospho-D-glycerate. 2-Phospho-D-glycerate <=> 3-Phospho-D-glycerate (R01518, EC 5.4.2.11). Catalysed by 2,3-bisphosphoglycerate-dependent phosphoglycerate mutase: gpmA (LRK53_02545), LRK53_10995.
(9) 2-Phospho-D-glycerate <=> Phosphoenolpyruvate. 2-Phospho-D-glycerate <=> Phosphoenolpyruvate + H2O (R00658, EC 4.2.1.11). Catalysed by enolase 1/2/3: eno (LRK53_10955), eno (LRK53_12305).
(10) Phosphoenolpyruvate => Pyruvate. ATP + Pyruvate <=> ADP + Phosphoenolpyruvate (R00200, EC 2.7.1.40). Catalysed by pyruvate kinase: pyk (LRK53_17135).

Citrate cycle (TCA cycle, Krebs cycle) (module M00009, complete in this genome):
(1) Acetyl-CoA + Oxaloacetate <=> Citrate. Citrate + CoA <=> Acetyl-CoA + H2O + Oxaloacetate (R00351, EC 2.3.3.1, 2.3.3.5). Catalysed by citrate synthase: LRK53_16720; 2-methylcitrate synthase: prpC (LRK53_09465).
(2) Citrate => Isocitrate. Citrate <=> cis-Aconitate + H2O (R01325, EC 4.2.1.3). Catalysed by aconitate hydratase: acnA (LRK53_09345), LRK53_17225. Then: Isocitrate <=> cis-Aconitate + H2O (R01900, EC 4.2.1.3). Catalysed by aconitate hydratase: acnA, LRK53_17225. Alternatively: Citrate <=> Isocitrate (R01324, EC 4.2.1.3). Catalysed by aconitate hydratase: acnA, LRK53_17225.
(3) Isocitrate => 2-Oxoglutarate. Isocitrate + NADP+ <=> Oxalosuccinate + NADPH + H+ (R01899, EC 1.1.1.42). Catalysed by isocitrate dehydrogenase: LRK53_02675. Then: Oxalosuccinate <=> 2-Oxoglutarate + CO2 (R00268, EC 1.1.1.42). Catalysed by isocitrate dehydrogenase: LRK53_02675. Alternatively: Isocitrate + NADP+ <=> 2-Oxoglutarate + CO2 + NADPH + H+ (R00267, EC 1.1.1.42). Catalysed by isocitrate dehydrogenase: LRK53_02675. Alternatively: Isocitrate + NAD+ <=> 2-Oxoglutarate + CO2 + NADH + H+ (R00709, EC 1.1.1.41). Catalysed by isocitrate dehydrogenase (NAD+): LRK53_13565.
(4) 2-Oxoglutarate + Enzyme N6-(lipoyl)lysine => [Dihydrolipoyllysine-residue succinyltransferase] S-succinyldihydrolipoyllysine. 2-Oxoglutarate + Thiamin diphosphate <=> 3-Carboxy-1-hydroxypropyl-ThPP + CO2 (R00621, EC 1.2.4.2). Catalysed by 2-oxoglutarate dehydrogenase E1 component: LRK53_09160. Then: 3-Carboxy-1-hydroxypropyl-ThPP + Enzyme N6-(lipoyl)lysine <=> [Dihydrolipoyllysine-residue succinyltransferase] S-succinyldihydrolipoyllysine + Thiamin diphosphate (R03316, EC 1.2.4.2). Catalysed by 2-oxoglutarate dehydrogenase E1 component: LRK53_09160. Alternatively: 2-Oxoglutarate + Enzyme N6-(lipoyl)lysine <=> [Dihydrolipoyllysine-residue succinyltransferase] S-succinyldihydrolipoyllysine + CO2 (R01700, EC 1.2.4.2). Catalysed by 2-oxoglutarate dehydrogenase E1 component: LRK53_09160.
(5) [Dihydrolipoyllysine-residue succinyltransferase] S-succinyldihydrolipoyllysine => Succinyl-CoA + Enzyme N6-(dihydrolipoyl)lysine. Succinyl-CoA + Enzyme N6-(dihydrolipoyl)lysine <=> CoA + [Dihydrolipoyllysine-residue succinyltransferase] S-succinyldihydrolipoyllysine (R02570, EC 2.3.1.61). Catalysed by 2-oxoglutarate dehydrogenase E2 component (dihydrolipoamide succinyltransferase): odhB (LRK53_09155).
(6) Enzyme N6-(dihydrolipoyl)lysine => Enzyme N6-(lipoyl)lysine. Enzyme N6-(dihydrolipoyl)lysine + NAD+ <=> Enzyme N6-(lipoyl)lysine + NADH + H+ (R07618, EC 1.8.1.4). Catalysed by dihydrolipoyl dehydrogenase: lpdA (LRK53_04190), lpdA (LRK53_09150).
(7) Succinyl-CoA <=> Succinate. ATP + Succinate + CoA <=> ADP + Orthophosphate + Succinyl-CoA (R00405, EC 6.2.1.5). Catalysed by succinyl-CoA synthetase alpha subunit: sucD (LRK53_05030); succinyl-CoA synthetase beta subunit: sucC (LRK53_05025). Alternatively: Succinyl-CoA + Acetate <=> Acetyl-CoA + Succinate (R10343, EC 2.8.3.18). Catalysed by succinyl-CoA:acetate CoA-transferase: LRK53_12375.
(8) Succinate <=> Fumarate. Quinone + Succinate <=> Hydroquinone + Fumarate (R02164, EC 1.3.5.1). Catalysed by succinate dehydrogenase flavoprotein subunit: sdhA (LRK53_12620); succinate dehydrogenase iron-sulfur subunit: LRK53_12615, LRK53_17240; succinate dehydrogenase cytochrome b subunit: sdhC (LRK53_12630), sdhC (LRK53_17235); succinate dehydrogenase membrane anchor subunit: sdhD (LRK53_12625), sdhD (LRK53_17230).
(9) Fumarate <=> (S)-Malate. (S)-Malate <=> Fumarate + H2O (R01082, EC 4.2.1.2). Catalysed by fumarate hydratase, class I: LRK53_15950; fumarate hydratase, class II: LRK53_09230.
(10) (S)-Malate <=> Oxaloacetate. (S)-Malate + NAD+ <=> Oxaloacetate + NADH + H+ (R00342, EC 1.1.1.37). Catalysed by malate dehydrogenase: LRK53_09435.

Glyoxylate cycle (module M00012, complete in this genome):
(1) Acetyl-CoA + Oxaloacetate <=> Citrate. Reaction R00351 (LRK53_16720, prpC), as in step 1 of module M00009.
(2) Citrate => cis-Aconitate. Reaction R01325 (acnA, LRK53_17225), as in step 2 of module M00009.
(3) cis-Aconitate => Isocitrate. Reaction R01900 (acnA, LRK53_17225), as in step 2 of module M00009.
(4) Isocitrate => Glyoxylate. Isocitrate <=> Succinate + Glyoxylate (R00479, EC 4.1.3.1). Catalysed by isocitrate/methylisocitrate lyase: aceA (LRK53_03375).
(5) Acetyl-CoA + Glyoxylate <=> (S)-Malate. (S)-Malate + CoA <=> Acetyl-CoA + H2O + Glyoxylate (R00472, EC 2.3.3.9). Catalysed by malate synthase: aceB (LRK53_03380).
(6) (S)-Malate <=> Oxaloacetate. Reaction R00342 (LRK53_09435), as in step 10 of module M00009.

Entner-Doudoroff pathway, glucose-6P => glyceraldehyde-3P + pyruvate (module M00008, complete in this genome):
(1) beta-D-Glucose 6-phosphate => D-Glucono-1,5-lactone 6-phosphate. Reaction R02736 (zwf), as in step 1 of module M00004.
(2) D-Glucono-1,5-lactone 6-phosphate => 6-Phospho-D-gluconate. Reaction R02035 (pgl), as in step 2 of module M00004.
(3) 6-Phospho-D-gluconate => 2-Dehydro-3-deoxy-6-phospho-D-gluconate. 6-Phospho-D-gluconate <=> 2-Dehydro-3-deoxy-6-phospho-D-gluconate + H2O (R02036, EC 4.2.1.12). Catalysed by phosphogluconate dehydratase: edd (LRK53_00665).
(4) 2-Dehydro-3-deoxy-6-phospho-D-gluconate <=> D-Glyceraldehyde 3-phosphate + Pyruvate (R05605, EC 4.1.2.14). Catalysed by 2-dehydro-3-deoxyphosphogluconate aldolase / (4S)-4-hydroxy-2-oxoglutarate aldolase: LRK53_00660.

Glycine cleavage system (module M00621, complete in this genome):
(1) Glycine + Lipoylprotein <=> [Protein]-S8-aminomethyldihydrolipoyllysine + CO2 (R03425, EC 1.4.4.2). Catalysed by glycine cleavage system P protein (glycine dehydrogenase): gcvP (LRK53_09610).
(2) [Protein]-S8-aminomethyldihydrolipoyllysine + Tetrahydrofolate <=> Dihydrolipoylprotein + 5,10-Methylenetetrahydrofolate + Ammonia (R04125, EC 2.1.2.10). Catalysed by glycine cleavage system T protein (aminomethyltransferase): gcvT (LRK53_04495).
(3) Dihydrolipoylprotein => Lipoylprotein. Dihydrolipoylprotein + NAD+ <=> Lipoylprotein + NADH + H+ (R03815, EC 1.8.1.4). Catalysed by dihydrolipoyl dehydrogenase: lpdA.
(4) From the substrate of step 2: Glycine + Tetrahydrofolate => Ammonia + 5,10-Methylenetetrahydrofolate. Glycine + Tetrahydrofolate + NAD+ <=> 5,10-Methylenetetrahydrofolate + Ammonia + CO2 + NADH + H+ (R01221, EC 1.4.1.27). Catalysed by glycine cleavage system P protein (glycine dehydrogenase): gcvP; dihydrolipoyl dehydrogenase: lpdA; glycine cleavage system T protein (aminomethyltransferase): gcvT; glycine cleavage system H protein: gcvH (LRK53_04500).

Phosphate acetyltransferase-acetate kinase pathway, acetyl-CoA => acetate (module M00579, complete in this genome):
(1) Acetyl-CoA <=> Acetyl phosphate. Acetyl-CoA + Orthophosphate <=> CoA + Acetyl phosphate (R00230, EC 2.3.1.8). Catalysed by phosphate acetyltransferase: LRK53_11580.
(2) Acetyl phosphate <=> Acetate. ATP + Acetate <=> ADP + Acetyl phosphate (R00315, EC 2.7.2.1). Catalysed by acetate kinase: LRK53_11585.

Reductive pentose phosphate cycle (Calvin cycle) (module M00165, partly present):
(1) CO2 + D-Ribulose 1,5-bisphosphate => 3-Phospho-D-glycerate. Reaction R00024. No gene is listed for this step.
(2) 3-Phospho-D-glycerate <=> 3-Phospho-D-glyceroyl phosphate. Reaction R01512 (LRK53_04285), as in step 7 of module M00001.
(3) 3-Phospho-D-glyceroyl phosphate <=> D-Glyceraldehyde 3-phosphate. Reaction R01061 (gap, LRK53_00195), as in step 6 of module M00001. Alternatively: Reaction R01063 (LRK53_00195), as in step 6 of module M00001.
(4) D-Glyceraldehyde 3-phosphate <=> Glycerone phosphate. Reaction R01015 (tpiA), as in step 5 of module M00001.
(5) D-Glyceraldehyde 3-phosphate + Glycerone phosphate <=> D-Fructose 1,6-bisphosphate. Reaction R01068 (LRK53_17125), as in step 4 of module M00001.
(6) D-Fructose 1,6-bisphosphate => D-Fructose 6-phosphate. D-Fructose 1,6-bisphosphate + H2O <=> D-Fructose 6-phosphate + Orthophosphate (R00762, EC 3.1.3.11). Catalysed by fructose-1,6-bisphosphatase I: LRK53_00140.
(7) D-Fructose 6-phosphate + D-Glyceraldehyde 3-phosphate <=> D-Erythrose 4-phosphate + D-Xylulose 5-phosphate. Reaction R01067 (tkt), as in step 8 of module M00004.
(8) D-Erythrose 4-phosphate + Glycerone phosphate => Sedoheptulose 1,7-bisphosphate. Sedoheptulose 1,7-bisphosphate <=> Glycerone phosphate + D-Erythrose 4-phosphate (R01829, EC 4.1.2.13). Catalysed by fructose-bisphosphate aldolase, class I: LRK53_17125.
(9) From the product of step 7: D-Erythrose 4-phosphate + D-Fructose 6-phosphate <=> Sedoheptulose 7-phosphate + D-Glyceraldehyde 3-phosphate. Reaction R08575 (tal), as in step 7 of module M00004.
(10) From the product of step 8: Sedoheptulose 1,7-bisphosphate => Sedoheptulose 7-phosphate. Reaction R01845. No gene is listed for this step.
(11) Sedoheptulose 7-phosphate + D-Glyceraldehyde 3-phosphate <=> D-Ribose 5-phosphate + D-Xylulose 5-phosphate. Reaction R01641 (tkt), as in step 6 of module M00004.
(12) D-Ribose 5-phosphate <=> D-Ribulose 5-phosphate. Reaction R01056 (rpiA), as in step 5 of module M00004.
(13) From the product of step 11: D-Xylulose 5-phosphate <=> D-Ribulose 5-phosphate. Reaction R01529 (rpe), as in step 4 of module M00004.
(14) D-Ribulose 5-phosphate => D-Ribulose 1,5-bisphosphate. Reaction R01523. No gene is listed for this step.

Serine biosynthesis, glycerate-3P => serine (module M00020, partly present):
(1) 3-Phospho-D-glycerate => 3-Phosphonooxypyruvate. 3-Phospho-D-glycerate + NAD+ <=> 3-Phosphonooxypyruvate + NADH + H+ (R01513, EC 1.1.1.95). Catalysed by D-3-phosphoglycerate dehydrogenase / 2-oxoglutarate reductase: serA (LRK53_06795).
(2) 3-Phosphonooxypyruvate => O-Phospho-L-serine. O-Phospho-L-serine + 2-Oxoglutarate <=> 3-Phosphonooxypyruvate + L-Glutamate (R04173, EC 2.6.1.52). Catalysed by phosphoserine aminotransferase: serC (LRK53_09750).
(3) O-Phospho-L-serine => L-Serine. Reaction R00582. No gene is listed for this step.

C4-dicarboxylic acid cycle, NADP - malic enzyme type (module M00172, partly present):
(1) Phosphoenolpyruvate => Oxaloacetate. Orthophosphate + Oxaloacetate <=> H2O + Phosphoenolpyruvate + CO2 (R00345, EC 4.1.1.31). Catalysed by phosphoenolpyruvate carboxylase: ppc (LRK53_16490).
(2) Oxaloacetate <=> (S)-Malate. Reaction R00343. No gene is listed for this step.
(3) (S)-Malate <=> Pyruvate + CO2. (S)-Malate + NADP+ <=> Pyruvate + CO2 + NADPH + H+ (R00216, EC 1.1.1.40). Catalysed by malate dehydrogenase (oxaloacetate-decarboxylating)(NADP+): LRK53_04070.
(4) Pyruvate => Phosphoenolpyruvate. Reaction R00206. No gene is listed for this step.

Further reactions:
  Acetyl-CoA => Malonyl-CoA. ATP + Acetyl-CoA + HCO3- <=> ADP + Orthophosphate + Malonyl-CoA (R00742, EC 6.4.1.2). Catalysed by acetyl-CoA carboxylase, biotin carboxylase subunit: accC (LRK53_01605); acetyl-CoA carboxylase carboxyl transferase subunit alpha: LRK53_06620; acetyl-CoA carboxylase carboxyl transferase subunit beta: accD (LRK53_08360); acetyl-CoA carboxylase biotin carboxyl carrier protein: accB (LRK53_01615).
  3-Hydroxypropionyl-CoA => Propenoyl-CoA. 3-Hydroxypropionyl-CoA <=> Propenoyl-CoA + H2O (R03045, EC 4.2.1.17). Catalysed by 3-hydroxyacyl-CoA dehydrogenase / enoyl-CoA hydratase / 3-hydroxybutyryl-CoA epimerase: LRK53_12020, LRK53_13665.
  (S)-Methylmalonyl-CoA => (R)-Methylmalonyl-CoA. (R)-Methylmalonyl-CoA <=> (S)-Methylmalonyl-CoA (R02765, EC 5.1.99.1). Catalysed by methylmalonyl-CoA/ethylmalonyl-CoA epimerase: LRK53_16360.
  Crotonoyl-CoA <=> (S)-3-Hydroxybutanoyl-CoA. (S)-3-Hydroxybutanoyl-CoA <=> Crotonoyl-CoA + H2O (R03026, EC 4.2.1.150, 4.2.1.17). Catalysed by short-chain-enoyl-CoA hydratase: LRK53_13455; 3-hydroxyacyl-CoA dehydrogenase / enoyl-CoA hydratase / 3-hydroxybutyryl-CoA epimerase: LRK53_12020, LRK53_13665.
  (S)-3-Hydroxybutanoyl-CoA <=> Acetoacetyl-CoA. (S)-3-Hydroxybutanoyl-CoA + NAD+ <=> Acetoacetyl-CoA + NADH + H+ (R01975, EC 1.1.1.35). Catalysed by 3-hydroxyacyl-CoA dehydrogenase / enoyl-CoA hydratase / 3-hydroxybutyryl-CoA epimerase: LRK53_12020, LRK53_13665; 3-hydroxyacyl-CoA dehydrogenase: LRK53_10545, LRK53_10710, LRK53_11210.
  Acetoacetyl-CoA <=> Acetyl-CoA. 2 Acetyl-CoA <=> CoA + Acetoacetyl-CoA (R00238, EC 2.3.1.9). Catalysed by acetyl-CoA C-acetyltransferase: LRK53_10540, LRK53_10715, LRK53_13375, LRK53_13670, LRK53_17995.
  Pyruvate => Phosphoenolpyruvate. ATP + Pyruvate + H2O <=> AMP + Phosphoenolpyruvate + Orthophosphate (R00199, EC 2.7.9.2). Catalysed by pyruvate, water dikinase: ppsA (LRK53_12075).
  Acetoacetyl-CoA <=> (R)-3-Hydroxybutanoyl-CoA. (R)-3-Hydroxybutanoyl-CoA + NADP+ <=> Acetoacetyl-CoA + NADPH + H+ (R01977, EC 1.1.1.36). Catalysed by acetoacetyl-CoA reductase: phbB (LRK53_12685), phbB (LRK53_13780).
  (2S)-Ethylmalonyl-CoA <=> (2R)-Ethylmalonyl-CoA (R09979, EC 5.1.99.1). Catalysed by methylmalonyl-CoA/ethylmalonyl-CoA epimerase: LRK53_16360.
  Hydrogen peroxide => Oxygen. 2 Hydrogen peroxide <=> Oxygen + 2 H2O (R00009, EC 1.11.1.6). Catalysed by catalase: LRK53_13690.
  Glycine => L-Serine. 5,10-Methylenetetrahydrofolate + Glycine + H2O <=> Tetrahydrofolate + L-Serine (R00945, EC 2.1.2.1). Catalysed by glycine hydroxymethyltransferase: LRK53_05390.
  D-Glycerate => 3-Phospho-D-glycerate. ATP + D-Glycerate <=> ADP + 3-Phospho-D-glycerate (R01514, EC 2.7.1.31). Catalysed by D-glycerate 3-kinase: LRK53_05645.
  Acetate => Acetyl-CoA. ATP + Acetate + CoA <=> AMP + Diphosphate + Acetyl-CoA (R00235, EC 6.2.1.1). Catalysed by acetyl-CoA synthetase: acs (LRK53_00080).
  10-Formyltetrahydrofolate => 5,10-Methenyltetrahydrofolate. 5,10-Methenyltetrahydrofolate + H2O <=> 10-Formyltetrahydrofolate + H+ (R01655, EC 3.5.4.9). Catalysed by methylenetetrahydrofolate dehydrogenase (NADP+) / methenyltetrahydrofolate cyclohydrolase: folD (LRK53_11165).
  5,10-Methenyltetrahydrofolate => 5,10-Methylenetetrahydrofolate. 5,10-Methylenetetrahydrofolate + NADP+ <=> 5,10-Methenyltetrahydrofolate + NADPH (R01220, EC 1.5.1.5). Catalysed by methylenetetrahydrofolate dehydrogenase (NADP+) / methenyltetrahydrofolate cyclohydrolase: folD.
  5,10-Methylenetetrahydrofolate => 5-Methyltetrahydrofolate. 5-Methyltetrahydrofolate + NAD+ <=> 5,10-Methylenetetrahydrofolate + NADH + H+ (R07168, EC 1.5.1.54). Catalysed by methylenetetrahydrofolate reductase (NADH): metF (LRK53_16505).
  O-Acetyl-L-serine + Hydrogen sulfide => L-Cysteine. O-Acetyl-L-serine + Hydrogen sulfide <=> L-Cysteine + Acetate (R00897, EC 2.5.1.47). Catalysed by cysteine synthase: LRK53_04690, cysK (LRK53_09205), LRK53_12330, LRK53_14550.
  D-Ribose 5-phosphate <=> 5-Phospho-alpha-D-ribose 1-diphosphate. ATP + D-Ribose 5-phosphate <=> AMP + 5-Phospho-alpha-D-ribose 1-diphosphate (R01049, EC 2.7.6.1). Catalysed by ribose-phosphate pyrophosphokinase: LRK53_06245, LRK53_11080.
  2-Methylcitrate => (Z)-But-2-ene-1,2,3-tricarboxylate. 2-Methylcitrate <=> (Z)-But-2-ene-1,2,3-tricarboxylate + H2O (R04424, EC 4.2.1.79). Catalysed by 2-methylcitrate dehydratase: LRK53_09475.
  Pyruvate => Acetyl-CoA. Pyruvate + CoA + NAD+ <=> Acetyl-CoA + CO2 + NADH + H+ (R00209, EC 1.2.1.104). Catalysed by pyruvate dehydrogenase E1 component: aceE (LRK53_04075); dihydrolipoyl dehydrogenase: lpdA; pyruvate dehydrogenase E2 component (dihydrolipoyllysine-residue acetyltransferase): aceF (LRK53_04185).
  Crotonoyl-CoA => Butanoyl-CoA. Butanoyl-CoA + NAD+ <=> Crotonoyl-CoA + NADH + H+ (R01171, EC 1.3.1.44). Catalysed by enoyl-[acyl-carrier protein] reductase / trans-2-enoyl-CoA reductase (NAD+): LRK53_11910.
  2-Oxoglutarate => Succinyl-CoA. 2-Oxoglutarate + CoA + NAD+ <=> Succinyl-CoA + CO2 + NADH + H+ (R08549, EC 1.2.1.105). Catalysed by 2-oxoglutarate dehydrogenase E1 component: LRK53_09160; dihydrolipoyl dehydrogenase: lpdA; 2-oxoglutarate dehydrogenase E2 component (dihydrolipoamide succinyltransferase): odhB.
  alpha-D-Glucose 6-phosphate <=> beta-D-Fructose 6-phosphate (R02740, EC 5.3.1.9). Catalysed by glucose-6-phosphate isomerase: pgi.
  L-Serine => Ammonia + Pyruvate. L-Serine <=> Pyruvate + Ammonia (R00220, EC 4.3.1.17, 4.3.1.19). Catalysed by L-serine dehydratase: LRK53_04750; threonine dehydratase: LRK53_02990, ilvA (LRK53_03075).
  Dimethylamine => Methylamine. Dimethylamine + H2O + Electron-transferring flavoprotein <=> Methylamine + Formaldehyde + Reduced electron-transferring flavoprotein (R01588, EC 1.5.8.1). Catalysed by dimethylamine/trimethylamine dehydrogenase: LRK53_05475.
  Trimethylamine => Dimethylamine. Trimethylamine + H2O + Electron-transferring flavoprotein <=> Dimethylamine + Formaldehyde + Reduced electron-transferring flavoprotein (R02511, EC 1.5.8.2). Catalysed by dimethylamine/trimethylamine dehydrogenase: LRK53_05475.
  Formaldehyde => Formate. S-Formylglutathione + H2O <=> Formate + Glutathione (R00527, EC 3.1.2.12). Catalysed by S-formylglutathione hydrolase: fghA (LRK53_07305).
  Formaldehyde => Formate. S-(Hydroxymethyl)glutathione + NAD+ <=> S-Formylglutathione + NADH + H+ (R06983, EC 1.1.1.284). Catalysed by S-(hydroxymethyl)glutathione dehydrogenase / alcohol dehydrogenase: LRK53_02700.

Other genes on the map:
  prpB (LRK53_09460): methylisocitrate lyase [K03417; EC 4.1.3.30]

Modules complete in this genome:
  Citrate cycle, first carbon oxidation, oxaloacetate => 2-oxoglutarate (M00010)
  Citrate cycle, second carbon oxidation, 2-oxoglutarate => oxaloacetate (M00011)
  Glyoxylate cycle (M00012)
  Glycolysis, core module involving three-carbon compounds (M00002)
  Pentose phosphate pathway (Pentose phosphate cycle) (M00004)
  PRPP biosynthesis, ribose-5P => PRPP (M00005)
  Pentose phosphate pathway, oxidative phase, glucose-6P => ribulose-5P (M00006)
  Glycolysis (Embden-Meyerhof pathway), glucose => pyruvate (M00001)
  Pentose phosphate pathway, non-oxidative phase, fructose-6P => ribose-5P (M00007)
  Entner-Doudoroff pathway, glucose-6P => glyceraldehyde-3P + pyruvate (M00008)
  Citrate cycle (TCA cycle, Krebs cycle) (M00009)
  Glycine cleavage system (M00621)
  Phosphate acetyltransferase-acetate kinase pathway, acetyl-CoA => acetate (M00579)
  CAM (Crassulacean acid metabolism), dark (M00168)
  Pyruvate oxidation, pyruvate => acetyl-CoA (M00307)
  Methylcitrate cycle (M00982)
